Biosynthesis of cofactors - Amycolatopsis rhizosphaerihabitans
KEGG pathway arhi01240
Organism: Amycolatopsis rhizosphaerihabitans (Prokaryotes > Bacteria > Actinomycetota > Amycolatopsis)
The steps and any description are KEGG's general ones. This genome's genes are matched to them by orthology.
Only part of this genome's gene assignments is listed here.
Class: Pathway map

Adenine ribonucleotide biosynthesis, IMP => ADP,ATP (module M00049, complete in this genome):
(1) IMP => N6-(1,2-Dicarboxyethyl)-AMP. Reaction R01135.
(2) N6-(1,2-Dicarboxyethyl)-AMP => AMP. N6-(1,2-Dicarboxyethyl)-AMP <=> Fumarate + AMP (R01083, EC 4.3.2.2). Catalysed by adenylosuccinate lyase: purB (AB5I40_28295).
(3) AMP => ADP. Reaction R00127 or R00333.
(4) ADP => ATP. ATP + NDP <=> ADP + Nucleoside triphosphate (R00331, EC 2.7.4.6). Catalysed by nucleoside-diphosphate kinase: ndk (AB5I40_41160).

Siroheme biosynthesis, glutamyl-tRNA => siroheme (module M00846, partly present):
(1) L-Glutamyl-tRNA(Glu) => (S)-4-Amino-5-oxopentanoate. Reaction R04109.
(2) (S)-4-Amino-5-oxopentanoate => 5-Aminolevulinate. Reaction R02272.
(3) 5-Aminolevulinate => Porphobilinogen. 2 5-Aminolevulinate <=> Porphobilinogen + 2 H2O (R00036, EC 4.2.1.24). Catalysed by porphobilinogen synthase: hemB (AB5I40_23995).
(4) Porphobilinogen => Hydroxymethylbilane. 4 Porphobilinogen + H2O <=> Hydroxymethylbilane + 4 Ammonia (R00084, EC 2.5.1.61). Catalysed by hydroxymethylbilane synthase: hemC (AB5I40_24005).
(5) Hydroxymethylbilane => Uroporphyrinogen III. Reaction R03165.
(6) Uroporphyrinogen III => Precorrin 2. 2 S-Adenosyl-L-methionine + Uroporphyrinogen III <=> 2 S-Adenosyl-L-homocysteine + Precorrin 2 (R03194, EC 2.1.1.107). Catalysed by uroporphyrin-III C-methyltransferase / precorrin-2 dehydrogenase / sirohydrochlorin ferrochelatase: cobA (AB5I40_02630).
(7) Precorrin 2 => Sirohydrochlorin. Precorrin 2 + NAD+ <=> Sirohydrochlorin + NADH + H+ (R03947, EC 1.3.1.76). Catalysed by uroporphyrin-III C-methyltransferase / precorrin-2 dehydrogenase / sirohydrochlorin ferrochelatase: cobA.
(8) Sirohydrochlorin => Siroheme. Siroheme + 2 H+ <=> Fe2+ + Sirohydrochlorin (R02864, EC 4.99.1.4). Catalysed by uroporphyrin-III C-methyltransferase / precorrin-2 dehydrogenase / sirohydrochlorin ferrochelatase: cobA.

Pyrimidine ribonucleotide biosynthesis, UMP => UDP/UTP,CDP/CTP (module M00052, partly present):
(1) UMP <=> UDP. ATP + UMP <=> ADP + UDP (R00158, EC 2.7.4.22). Catalysed by uridylate kinase: pyrH (AB5I40_16755).
(2) UDP <=> UTP. ATP + UDP <=> ADP + UTP (R00156, EC 2.7.4.6). Catalysed by nucleoside-diphosphate kinase: ndk.
(3) UTP => CTP. Reaction R00571 or R00573.
(4) CTP <=> CDP. ATP + CDP <=> ADP + CTP (R00570, EC 2.7.4.6). Catalysed by nucleoside-diphosphate kinase: ndk.

Pantothenate biosynthesis, valine/L-aspartate => pantothenate (module M00119, partly present):
(1) L-Valine <=> 3-Methyl-2-oxobutanoic acid. Reaction R01214.
(2) 3-Methyl-2-oxobutanoic acid => 2-Dehydropantoate. 5,10-Methylenetetrahydrofolate + 3-Methyl-2-oxobutanoic acid + H2O <=> Tetrahydrofolate + 2-Dehydropantoate (R01226, EC 2.1.2.11). Catalysed by 3-methyl-2-oxobutanoate hydroxymethyltransferase: panB (AB5I40_20655).
(3) 2-Dehydropantoate => (R)-Pantoate. Reaction R02472.
(4) New starting compound: L-Aspartate => beta-Alanine. L-Aspartate <=> beta-Alanine + CO2 (R00489, EC 4.1.1.11). Catalysed by aspartate 1-decarboxylase: panD (AB5I40_29955).
(5) (R)-Pantoate + beta-Alanine => Pantothenate. ATP + (R)-Pantoate + beta-Alanine <=> AMP + Diphosphate + Pantothenate (R02473, EC 6.3.2.1). Catalysed by pantoate--beta-alanine ligase: panC (AB5I40_29950).

Further reactions:
* Cobalt-precorrin 4 => Cobalt-precorrin 5A. Cobalt-precorrin 4 + S-Adenosyl-L-methionine <=> Cobalt-precorrin 5A + S-Adenosyl-L-homocysteine (R05810, EC 2.1.1.271). Catalysed by precorrin-4/cobalt-precorrin-4 C11-methyltransferase: cobM (AB5I40_39245).
* Isochorismate => 2-Succinyl-5-enolpyruvyl-6-hydroxy-3-cyclohexene-1-carboxylate. Isochorismate + 2-Oxoglutarate <=> 2-Succinyl-5-enolpyruvyl-6-hydroxy-3-cyclohexene-1-carboxylate + CO2 (R08165, EC 2.2.1.9). Catalysed by 2-succinyl-5-enolpyruvyl-6-hydroxy-3-cyclohexene-1-carboxylate synthase: menD (AB5I40_23855).
* (1R,6R)-6-Hydroxy-2-succinylcyclohexa-2,4-diene-1-carboxylate => 2-Succinylbenzoate. 2-Succinylbenzoate + H2O <=> (1R,6R)-6-Hydroxy-2-succinylcyclohexa-2,4-diene-1-carboxylate (R04031, EC 4.2.1.113). Catalysed by o-succinylbenzoate synthase: AB5I40_30895.
* Precorrin 4 => Precorrin 5. S-Adenosyl-L-methionine + Precorrin 4 <=> S-Adenosyl-L-homocysteine + Precorrin 5 (R05181, EC 2.1.1.133). Catalysed by precorrin-4/cobalt-precorrin-4 C11-methyltransferase: cobM.
* Precorrin 5 => Precorrin 6X. Precorrin 6X + Acetate + S-Adenosyl-L-homocysteine <=> Precorrin 5 + S-Adenosyl-L-methionine + H2O (R05219, EC 2.1.1.152). Catalysed by precorrin-6A synthase: cobF (AB5I40_39850).
* Uroporphyrinogen III => Coproporphyrinogen III. Uroporphyrinogen III <=> Coproporphyrinogen III + 4 CO2 (R03197, EC 4.1.1.37). Catalysed by uroporphyrinogen decarboxylase: hemE (AB5I40_13590).
* 5-Amino-6-(1-D-ribitylamino)uracil + L-3,4-Dihydroxybutan-2-one 4-phosphate => 6,7-Dimethyl-8-(D-ribityl)lumazine. 5-Amino-6-(1-D-ribitylamino)uracil + L-3,4-Dihydroxybutan-2-one 4-phosphate <=> 6,7-Dimethyl-8-(D-ribityl)lumazine + 2 H2O + Orthophosphate (R04457, EC 2.5.1.78). Catalysed by 6,7-dimethyl-8-ribityllumazine synthase: ribH (AB5I40_13020).
* Cob(II)yrinate a,c diamide => Adenosyl cobyrinate a,c diamide. 2 ATP + 2 Cob(II)yrinate a,c diamide + [Reduced NADPH---hemoprotein reductase] <=> 2 Triphosphate + 2 Adenosyl cobyrinate a,c diamide + [Oxidized NADPH---hemoprotein reductase] (R12184, EC 2.5.1.17). Catalysed by cob(I)alamin adenosyltransferase: cobO (AB5I40_39260).
* Dimethylbenzimidazole => N1-(5-Phospho-alpha-D-ribosyl)-5,6-dimethylbenzimidazole. Nicotinate D-ribonucleotide + Dimethylbenzimidazole <=> Nicotinate + N1-(5-Phospho-alpha-D-ribosyl)-5,6-dimethylbenzimidazole + H+ (R04148, EC 2.4.2.21). Catalysed by nicotinate-nucleotide--dimethylbenzimidazole phosphoribosyltransferase: cobT (AB5I40_39290).
* Nicotinate D-ribonucleotide => Deamino-NAD+. ATP + Nicotinate D-ribonucleotide <=> Diphosphate + Deamino-NAD+ (R03005, EC 2.7.7.18). Catalysed by nicotinate-nucleotide adenylyltransferase: nadD (AB5I40_41285).
* 7,8-Dihydroneopterin => 6-(Hydroxymethyl)-7,8-dihydropterin. 7,8-Dihydroneopterin <=> Glycolaldehyde + 6-(Hydroxymethyl)-7,8-dihydropterin (R03504, EC 4.1.2.25). Catalysed by 7,8-dihydroneopterin aldolase/epimerase/oxygenase: folB (AB5I40_29915).
* 6-(Hydroxymethyl)-7,8-dihydropterin => Dihydropteroate. 6-(Hydroxymethyl)-7,8-dihydropterin + 4-Aminobenzoate <=> Dihydropteroate + H2O (R03066, EC 2.5.1.15). Catalysed by dihydropteroate synthase: folP (AB5I40_29910).
* 6-Hydroxymethyl-7,8-dihydropterin diphosphate => Dihydropteroate. 6-Hydroxymethyl-7,8-dihydropterin diphosphate + 4-Aminobenzoate <=> Diphosphate + Dihydropteroate (R03067, EC 2.5.1.15). Catalysed by dihydropteroate synthase: folP.
* 2-Oxo-3-hydroxy-4-phosphobutanoate <=> O-Phospho-4-hydroxy-L-threonine. O-Phospho-4-hydroxy-L-threonine + 2-Oxoglutarate <=> 2-Oxo-3-hydroxy-4-phosphobutanoate + L-Glutamate (R05085, EC 2.6.1.52). Catalysed by phosphoserine aminotransferase: serC (AB5I40_31260).
* Pyridoxine phosphate => Pyridoxal phosphate. Pyridoxine phosphate + Oxygen <=> Hydrogen peroxide + Pyridoxal phosphate (R00278, EC 1.4.3.5). Catalysed by pyridoxamine 5'-phosphate oxidase: pdxH (AB5I40_31350).
* Pantetheine 4'-phosphate => Dephospho-CoA. ATP + Pantetheine 4'-phosphate <=> Diphosphate + Dephospho-CoA (R03035, EC 2.7.7.3). Catalysed by pantetheine-phosphate adenylyltransferase: coaD (AB5I40_17520).
* Thiamin monophosphate => Thiamine. Thiamin monophosphate + H2O <=> Thiamine + Orthophosphate (R02135, EC 3.1.3.1). Catalysed by alkaline phosphatase: phoA (AB5I40_13040).
* L-Glutamine => Carbamoyl phosphate. 2 ATP + L-Glutamine + HCO3- + H2O <=> 2 ADP + Orthophosphate + L-Glutamate + Carbamoyl phosphate (R00575, EC 6.3.5.5). Catalysed by carbamoyl-phosphate synthase large subunit: carB (AB5I40_13140); carbamoyl-phosphate synthase small subunit: carA (AB5I40_13145).
* Orotate + 5-Phospho-alpha-D-ribose 1-diphosphate => Orotidine 5'-phosphate. Orotidine 5'-phosphate + Diphosphate <=> Orotate + 5-Phospho-alpha-D-ribose 1-diphosphate (R01870, EC 2.4.2.10). Catalysed by orotate phosphoribosyltransferase: pyrE (AB5I40_27830).
* (2S)-Lactyl-2-diphospho-5'-guanosine + 7,8-Didemethyl-8-hydroxy-5-deazariboflavin => Coenzyme F420-0. 7,8-Didemethyl-8-hydroxy-5-deazariboflavin + (2S)-Lactyl-2-diphospho-5'-guanosine <=> Coenzyme F420-0 + GMP (R09398, EC 2.7.8.28). Catalysed by LPPG:FO 2-phospho-L-lactate transferase: cofD (AB5I40_21495).
* Iminoaspartate => Quinolinate. Quinolinate + 2 H2O + Orthophosphate <=> Iminoaspartate + Glycerone phosphate (R04292, EC 2.5.1.72). Catalysed by quinolinate synthase: nadA (AB5I40_15655).
* Pantothenate => D-4'-Phosphopantothenate. ATP + Pantothenate <=> ADP + D-4'-Phosphopantothenate (R03018, EC 2.7.1.33). Catalysed by type I pantothenate kinase: coaA (AB5I40_25815).
* GTP => (8S)-3',8-Cyclo-7,8-dihydroguanosine 5'-triphosphate. GTP + S-Adenosyl-L-methionine + Reduced acceptor <=> (8S)-3',8-Cyclo-7,8-dihydroguanosine 5'-triphosphate + 5'-Deoxyadenosine + L-Methionine + Acceptor (R09394, EC 4.1.99.22). Catalysed by GTP 3',8-cyclase: moaA (AB5I40_31075).
* (8S)-3',8-Cyclo-7,8-dihydroguanosine 5'-triphosphate => Precursor Z. (8S)-3',8-Cyclo-7,8-dihydroguanosine 5'-triphosphate + H2O <=> Precursor Z + Diphosphate (R11372, EC 4.6.1.17). Catalysed by cyclic pyranopterin monophosphate synthase: moaC (AB5I40_31055).
* Tetrahydrofolate => 5,10-Methylenetetrahydrofolate. 5,10-Methylenetetrahydrofolate + Glycine + H2O <=> Tetrahydrofolate + L-Serine (R00945, EC 2.1.2.1). Catalysed by glycine hydroxymethyltransferase: glyA (AB5I40_17415), glyA (AB5I40_29835).
* D-Ribose 5-phosphate + D-Glyceraldehyde 3-phosphate + L-Glutamine => Pyridoxal phosphate. D-Ribose 5-phosphate + D-Glyceraldehyde 3-phosphate + L-Glutamine <=> Pyridoxal phosphate + L-Glutamate + 3 H2O + Orthophosphate (R10089, EC 4.3.3.6). Catalysed by pyridoxal 5'-phosphate synthase pdxS subunit: pdxS (AB5I40_00995).
* 7,8-Dihydroneopterin 3'-triphosphate => 7,8-Dihydroneopterin. 7,8-Dihydroneopterin 3'-triphosphate + 3 H2O <=> 7,8-Dihydroneopterin + 3 Orthophosphate (R04620, EC 3.1.3.1). Catalysed by alkaline phosphatase: phoA; alkaline phosphatase D: AB5I40_41155.
* Phylloquinone => Phylloquinol. Phylloquinone + NADH + H+ <=> Phylloquinol + NAD+ (R03816, EC 1.6.5.2). Catalysed by NAD(P)H dehydrogenase (quinone): wrbA (AB5I40_42815).
* Menaquinone => Menaquinol. Menaquinone + H+ + NADH <=> Menaquinol + NAD+ (R02964, EC 1.6.5.2). Catalysed by NAD(P)H dehydrogenase (quinone): wrbA.
* Enzyme N6-(dihydrolipoyl)lysine <=> Enzyme N6-(lipoyl)lysine. Enzyme N6-(dihydrolipoyl)lysine + NAD+ <=> Enzyme N6-(lipoyl)lysine + NADH + H+ (R07618, EC 1.8.1.4). Catalysed by dihydrolipoyl dehydrogenase: lpdA (AB5I40_15885), lpdA (AB5I40_39730).
* L-Methionine => S-Adenosyl-L-methionine. Orthophosphate + Diphosphate + S-Adenosyl-L-methionine <=> ATP + L-Methionine + H2O (R00177, EC 2.5.1.6). Catalysed by S-adenosylmethionine synthetase: metK (AB5I40_13110).
* Cob(I)alamin => Cobamide coenzyme. ATP + Cob(I)alamin <=> Triphosphate + Cobamide coenzyme (R01492, EC 2.5.1.17). Catalysed by cob(I)alamin adenosyltransferase: cobO.

Other genes on the map:
* folK (AB5I40_29920): 2-amino-4-hydroxy-6-hydroxymethyldihydropteridine diphosphokinase [K00950; EC 2.7.6.3]

Modules complete in this genome:
* Adenine ribonucleotide biosynthesis, IMP => ADP,ATP (M00049)
